SRR9222322.asm1 (Gibbons-Lab/2021_microbiome_course_data): Butanoate metabolism
Organism: an organism or community that the file does not name
15 reactions and 11 genes.
The model file names no subsystems; reactions are grouped by the subsystem or pathway that their identifiers have in BiGG, VMH, KEGG or MetaCyc, so a group may be only a fragment of its pathway.

1. ACTD_1
   Diacetyl + Nicotinamide adenine dinucleotide - reduced + H+ → R Acetoin + Nicotinamide adenine dinucleotide  (cytosol)
   Genes: k141_98_23

2. Alcohol dehydrogenase (butanol) NADP depnedent, EC 1.1.1.-, 1.1.1.1, 1.1.1.188, 1.1.1.2, 1.1.1.21
   Butanol + Nicotinamide adenine dinucleotide phosphate → Butanal + H+ + Nicotinamide adenine dinucleotide phosphate - reduced  (cytosol)
   Genes: k141_44_1
   KEGG R03545; MetaNetX MNXR95729

3. Butanol synthase, EC 1.1.1.-
   Butanal + H+ + Nicotinamide adenine dinucleotide - reduced ⇌ 1-Butanol + Nicotinamide adenine dinucleotide  (cytosol)
   Genes: k141_44_1
   Rhea 33199, 33200; KEGG R03544; MetaNetX MNXR95728

4. Butanol synthase (NADPH), EC 1.1.1.-, 1.1.1.1, 1.1.1.188, 1.1.1.2, 1.1.1.21
   Butanal + H+ + Nicotinamide adenine dinucleotide phosphate - reduced → 1-Butanol + Nicotinamide adenine dinucleotide phosphate  (cytosol)
   Genes: k141_36_9 or k141_44_1
   KEGG R03545; MetaNetX MNXR95729

5. 3-HYDROXYBUTYRATE-DEHYDROGENASE-RXN, EC 1.1.1.30
   (R)-3-Hydroxybutanoate + Nicotinamide adenine dinucleotide ⇌ Acetoacetate + H+ + Nicotinamide adenine dinucleotide - reduced  (cytosol)
   Genes: k141_56_24 or k141_89_107
   Rhea 20521, 20522; KEGG R01361; MetaNetX MNXR96232

6. Butyrate kinase, EC 2.7.2.7
   ATP + Butyrate (n-C4:0) ⇌ ADP + Butanoyl phosphate  (cytosol)
   MetaNetX MNXR96349

7. Phosphate butyryltransferase, EC 2.3.1.19
   Butanoyl-CoA + Phosphate ⇌ Butanoyl phosphate + Coenzyme A  (cytosol)
   Genes: k141_40_95
   Rhea 20892, 20893; KEGG R01174; MetaNetX MNXR102390

8. 3-Hydroxybutanoyl-CoA:NADP+ oxidoreductase, EC 1.1.1.157, 1.1.1.35
   Acetoacetyl-CoA + H+ + Nicotinamide adenine dinucleotide phosphate - reduced ⇌ (S)-3-Hydroxybutanoyl-CoA + Nicotinamide adenine dinucleotide phosphate  (cytosol)
   Genes: k141_72_28
   Rhea 16197, 16198; KEGG R01976; MetaNetX MNXR100565

9. HCO3 equilibration reaction, EC 4.2.1.1
   CO2 + H2O ⇌ H+ + Bicarbonate  (cytosol)
   Genes: k141_28_7 (can also be spontaneous)
   Rhea 10748, 10749; KEGG R00132, R10092; MetaNetX MNXR100482

10. HMGL_2
   Hydroxymethylglutaryl CoA → Acetoacetate + Acetyl-CoA  (cytosol)
   Genes: k141_18_17

11. AAAN
   Acetaldehyde + Acetyl-CoA + H+ + Nicotinamide adenine dinucleotide - reduced ⇌ S-acetoin + Coenzyme A + Nicotinamide adenine dinucleotide  (cytosol)
   Genes: k141_19_11

12. SAOR
   Diacetyl + Nicotinamide adenine dinucleotide - reduced + H+ → S-acetoin + Nicotinamide adenine dinucleotide  (cytosol)
   Genes: k141_98_23

13. T2ECR
   Crotonoyl-CoA + H+ + Nicotinamide adenine dinucleotide phosphate - reduced → Butanoyl-CoA + Nicotinamide adenine dinucleotide phosphate  (cytosol)
   Genes: k141_72_27

14. BNOCA
   Butanoyl-CoA + H+ + Nicotinamide adenine dinucleotide phosphate - reduced → Butanal + Coenzyme A + Nicotinamide adenine dinucleotide phosphate  (cytosol)
   Genes: k141_44_1

15. Butyryl-coA reductase (NADH), EC 1.2.1.10, 1.2.1.57, 1.2.1.87
   Butanoyl-CoA + H+ + Nicotinamide adenine dinucleotide - reduced → Butanal + Coenzyme A + Nicotinamide adenine dinucleotide  (cytosol)
   Genes: k141_44_1
   Rhea 22968, 22969; KEGG R01172; MetaNetX MNXR96320

Genes: k141_19_11, k141_98_23, k141_44_1, k141_56_24, k141_89_107, k141_36_9, k141_72_28, k141_28_7, k141_18_17, k141_40_95, k141_72_27